superpathway of adenosylcobalamin salvage from cobinamide I in an organism or community that the file does not name
Subsystem of HS (PaulineGHG/aucomana), a genome-scale metabolic model of an organism or community that the file does not name. It holds 5 reactions and 5 genes.

- adenosylcobinamide + ATP -> H+ + adenosyl-cobinamide phosphate + ADP in the cytosol. cobinamide kinase/cobinamide phosphate guanyltransferase, encoded by CP000802_1_2108.
- H+ + adenosyl-cobinamide phosphate + GTP -> adenosylcobinamide-GDP + diphosphate in the cytosol. cobinamide kinase/cobinamide phosphate guanyltransferase, encoded by CP000802_1_2108.
- adenosylcobinamide-GDP + α-ribazole 5'-phosphate -> adenosylcobalamin 5'-phosphate + GMP + H+ in the cytosol. cobalamin 5'-phosphate synthase, encoded by CP000802_1_2107.
- adenosylcobalamin 5'-phosphate + H2O -> adenosylcobalamin + phosphate in the cytosol. alpha-ribazole phosphatase, encoded by CP000802_1_0689.
- β-nicotinate D-ribonucleotide + 5,6-dimethylbenzimidazole -> α-ribazole 5'-phosphate + nicotinate + H+ in the cytosol. nicotinate-nucleotide--dimethylbenzimidazole phosphoribosyltransferase, encoded by (CP000802_1_2106) or (CP000802_1_1237).